Pathway: Protein export - Streptomyces sp. Sge12
KEGG pathway stsg03060
Organism: Streptomyces sp. Sge12 (Prokaryotes > Bacteria > Actinomycetota > Streptomyces)
Projected from a reference pathway through KEGG orthologs, so not all of it need apply to this organism.
Only part of this genome's gene assignments is listed here.
Class: Genetic Information Processing > Folding, sorting and degradation

[Genes]
ffs (B6R96_18865): signal recognition particle 4.5S RNA [K01983]
